AGORA2 Bacteroides nov ERR1022359: Nucleotide salvage pathway
Organism: Bacteroides nov ERR1022359
4 reactions and 3 genes.

1. Adenine Phosphoribosyltransferase (ADPT), EC 2.4.2.7, 2.4.2.8
   Adenine + 5-Phospho-alpha-D-ribose 1-diphosphate → AMP + Diphosphate  (cytosol)
   Genes: ERR1022359.contigs.RAST.CDS.268
   Rhea 16612; KEGG R00190; MetaNetX MNXR95482

2. Guanine Phosphoribosyltransferase (GUAPRT), EC 2.4.2.22, 2.4.2.7, 2.4.2.8
   Guanine + 5-Phospho-alpha-D-ribose 1-diphosphate → GMP + Diphosphate  (cytosol)
   Genes: ERR1022359.contigs.RAST.CDS.2213
   Rhea 25427; KEGG R01229; MetaNetX MNXR100409

3. Hypoxanthine Phosphoribosyltransferase (Hypoxanthine) (HXPRT), EC 2.4.2.8
   Hypoxanthine + 5-Phospho-alpha-D-ribose 1-diphosphate → IMP + Diphosphate  (cytosol)
   Genes: ERR1022359.contigs.RAST.CDS.2213
   Rhea 17976; KEGG R01132; MetaNetX MNXR100752

4. uracil phosphoribosyltransferase (UPPRT), EC 2.4.2.9
   5-Phospho-alpha-D-ribose 1-diphosphate + uracil → Diphosphate + UMP  (cytosol)
   Genes: ERR1022359.contigs.RAST.CDS.2394 and unknown gene
   KEGG R00966; MetaNetX MNXR105142